Pathway: Pantothenate and CoA biosynthesis - Ochrobactrum sp. EEELCW01
KEGG pathway ocl00770
Organism: Ochrobactrum sp. EEELCW01 (Prokaryotes > Bacteria > Alphaproteobacteria > Ochrobactrum)
Derived from the reference map by orthology, which does not show that the pathway is active here.
Only part of this genome's gene assignments is listed here.
Class: Metabolism > Metabolism of cofactors and vitamins

Coenzyme A biosynthesis, pantothenate => CoA (module M00120, complete in this genome):
1) Pantothenate => D-4'-Phosphopantothenate. Reaction R03018.
2) D-4'-Phosphopantothenate => (R)-4'-Phosphopantothenoyl-L-cysteine. CTP + D-4'-Phosphopantothenate + L-Cysteine <=> CMP + Diphosphate + (R)-4'-Phosphopantothenoyl-L-cysteine (R04231, EC 6.3.2.5). Catalysed by phosphopantothenoylcysteine decarboxylase / phosphopantothenate---cysteine ligase: coaBC (GTN27_09760).
3) (R)-4'-Phosphopantothenoyl-L-cysteine => Pantetheine 4'-phosphate. (R)-4'-Phosphopantothenoyl-L-cysteine <=> Pantetheine 4'-phosphate + CO2 (R03269, EC 4.1.1.36). Catalysed by phosphopantothenoylcysteine decarboxylase / phosphopantothenate---cysteine ligase: coaBC.
4) Pantetheine 4'-phosphate <=> Dephospho-CoA. ATP + Pantetheine 4'-phosphate <=> Diphosphate + Dephospho-CoA (R03035, EC 2.7.7.3). Catalysed by pantetheine-phosphate adenylyltransferase: coaD (GTN27_05825).
5) Dephospho-CoA => CoA. Reaction R00130.

Further reactions:
3-Methyl-2-oxobutanoic acid => 2-Dehydropantoate. 5,10-Methylenetetrahydrofolate + 3-Methyl-2-oxobutanoic acid + H2O <=> Tetrahydrofolate + 2-Dehydropantoate (R01226, EC 2.1.2.11). Catalysed by 3-methyl-2-oxobutanoate hydroxymethyltransferase: panB (GTN27_01885).
L-Valine <=> 3-Methyl-2-oxobutanoic acid. L-Valine + 2-Oxoglutarate <=> 3-Methyl-2-oxobutanoic acid + L-Glutamate (R01214, EC 2.6.1.42). Catalysed by branched-chain amino acid aminotransferase: GTN27_08520.
3-Aminopropanal => beta-Alanine. 3-Aminopropanal + NAD+ + H2O <=> beta-Alanine + NADH + H+ (R00904, EC 1.2.1.3). Catalysed by aldehyde dehydrogenase (NAD+): GTN27_09870, GTN27_16515, GTN27_20605.
Pantetheine 4'-phosphate <=> Dephospho-CoA. Dephospho-CoA + H2O <=> Pantetheine 4'-phosphate + AMP (R03036, EC 3.6.1.9). Catalysed by nucleoside triphosphate diphosphatase: mazG (GTN27_05940).
CoA + Apo-[acyl-carrier protein] => Acyl-carrier protein + Adenosine 3',5'-bisphosphate. CoA + Apo-[acyl-carrier protein] <=> Adenosine 3',5'-bisphosphate + Acyl-carrier protein (R01625, EC 2.7.8.7). Catalysed by holo-[acyl-carrier protein] synthase: GTN27_03435.
Pyruvate => (S)-2-Acetolactate. (S)-2-Acetolactate + CO2 <=> 2 Pyruvate (R00226, EC 2.2.1.6). Catalysed by acetolactate synthase I/III small subunit: ilvN (GTN27_07715).
(S)-2-Acetolactate => (R)-2,3-Dihydroxy-3-methylbutanoate. (R)-2,3-Dihydroxy-3-methylbutanoate + NADP+ <=> (S)-2-Acetolactate + NADPH + H+ (R04439, EC 1.1.1.86). Catalysed by ketol-acid reductoisomerase: ilvC (GTN27_07675).
(R)-2,3-Dihydroxy-3-methylbutanoate => 3-Methyl-2-oxobutanoic acid. (R)-2,3-Dihydroxy-3-methylbutanoate <=> 3-Methyl-2-oxobutanoic acid + H2O (R04441, EC 4.2.1.9). Catalysed by dihydroxy-acid dehydratase: ilvD (GTN27_00580).
5,6-Dihydrouracil <=> Uracil. 5,6-Dihydrouracil + NAD+ <=> Uracil + NADH + H+ (R00977, EC 1.3.1.1). Catalysed by dihydropyrimidine dehydrogenase (NAD+) subunit PreA: preA (GTN27_01585).
5,6-Dihydrouracil => 3-Ureidopropionate. 5,6-Dihydrouracil + H2O <=> 3-Ureidopropionate (R02269, EC 3.5.2.2). Catalysed by dihydropyrimidinase: hydA (GTN27_01490).

Modules complete in this genome:
Valine/isoleucine biosynthesis, pyruvate => valine / 2-oxobutanoate => isoleucine (M00019)
Pyrimidine degradation, uracil => beta-alanine, thymine => 3-aminoisobutanoate (M00046)
Coenzyme A biosynthesis, pantothenate => CoA (M00120)
